reductive TCA cycle I in an organism that the file does not name
Subsystem of halo_metacycmodel_60 (Halo-GEM), a genome-scale metabolic model of an organism that the file does not name. It holds 9 reactions and 17 genes.

1. fumarase;fumarate hydratase;fumarase C;fumarase A;fumarase B (FUMHYDR-RXN), EC 4.2.1.2
   (S)-malate <=> fumarate + H2O  (system)
   Genes: g3660 or g3905

2. fumarate reductase (R601-RXN), EC 1.3.5.4
   fumarate + MQH2 <=> Menaquinones + succinate  (system)
   Genes: g0134 or g0135 or g0136 or g0137

3. succinyl-CoA synthetase (ADP-forming);succinate-CoA ligase;Succinyl-CoA ligase;succinyl-CoA ligase (SUCCCOASYN-RXN), EC 6.2.1.5
   ATP + coenzyme A + succinate <=> ADP + phosphate + succinyl-CoA  (system)
   Genes: g3034 or g3035

4. citrate hydro-lyase;citrate dehydratase;citrate hydro-lyase (cis-aconitate-forming);aconitase;aconitate hydratase;Cytoplasmic aconitate hydratase (ACONITATEDEHYDR-RXN)
   citrate <=> cis-aconitate + H2O  (system)
   Genes: g1296 or g1297 or g3230 or g3688 or g3689

5. D-threo-isocitrate hydro-lyase (cis-aconitate-forming);aconitate hydratase;aconitase (ACONITATEHYDR-RXN)
   cis-aconitate + H2O <=> D-threo-isocitrate  (system)
   Genes: g1297 or g3689

6. isocitrate dehydrogenase;NADP-dependent isocitrate dehydrogenase;NADP+-dependent isocitrate dehydrogenase (ISOCITDEH-RXN), EC 1.1.1.42
   NADP+ + D-threo-isocitrate <=> 2-oxoglutarate + CO2 + NADPH  (system)
   Genes: g3080

7. phosphoenolpyruvate synthetase;pyruvate, water dikinase (PEPSYNTH-RXN), EC 2.7.9.2
   ATP + pyruvate + H2O <=> AMP + phosphoenolpyruvate + 2 H+ + phosphate  (system)
   Genes: g3685

8. phosphoenolpyruvate carboxylase (PEPCARBOX-RXN), EC 4.1.1.31
   hydrogencarbonate + phosphoenolpyruvate => oxaloacetate + phosphate  (system)
   Genes: g0270

9. malate dehydrogenase;malate dehydrogenase (NAD-linked);malate dehydrogenase (NAD) (MALATE-DEH-RXN), EC 1.1.1.37
   (S)-malate + NAD+ <=> NADH + oxaloacetate + H+  (system)
   Genes: g0610